One subsystem of Gut microbiome atlas model msp_0603c, a genome-scale metabolic model of Selenomonas artemidis (metagenomic species pangenome msp_0603c): 4 reactions.
The model file names no subsystems; reactions are grouped by the subsystem or pathway that their identifiers have in BiGG, VMH, KEGG or MetaCyc, so a group may be only a fragment of its pathway.

- H2O + NAD + Perillaldehyde -> NADH + 2 H+ + Perillic acid in the cytosol. Aldehyde:NAD+ oxidoreductase (EC 1.2.1.3), no gene assigned.
- H2O + cis-2-Methyl-5-isopropylhexa-2,5-dienoyl-CoA <-> 3-Hydroxy-2,6-dimethyl-5-methylene-heptanoyl-CoA in the cytosol. cis-2-Methyl-5-isopropylhexa-2,5-dienoyl-CoA hydro-lyase (EC 4.2.1.17), no gene assigned.
- H2O + trans-2-Methyl-5-isopropylhexa-2,5-dienoyl-CoA <-> 3-Hydroxy-2,6-dimethyl-5-methylene-heptanoyl-CoA in the cytosol. trans-2-Methyl-5-isopropylhexa-2,5-dienoyl-CoA hydro-lyase (EC 4.2.1.17), no gene assigned.
- H2O + (4S,7R)-4-Isopropenyl-7-methyl-2-oxo-oxepanone -> (3S)-6-Hydroxy-3-isopropenyl-heptanoate in the cytosol. 4-isopropenyl-7-methyloxepan-2-one lactonohydrolase (EC 3.1.1.83), no gene assigned.

Subsystem: Limonene and pinene degradation